SRR9220460.asm1 (Gibbons-Lab/2021_microbiome_course_data): Alanine and Aspartate Metabolism
Organism: an organism or community that the file does not name
8 reactions and 11 genes.
The model file names no subsystems; reactions are grouped by the subsystem or pathway that their identifiers have in BiGG, VMH, KEGG or MetaCyc, so a group may be only a fragment of its pathway.

1. Alanine racemase, EC 5.1.1.1
   L-Alanine <-> D-Alanine  (cytosol)
   Genes: k141_406_96 or k141_70_2

2. L-alanine transaminase, EC 2.6.1.2
   2-Oxoglutarate + L-Alanine <-> L-Glutamate + Pyruvate  (cytosol)
   Genes: k141_309_16

3. Aspartate transaminase, EC 2.6.1.1
   2-Oxoglutarate + L-Aspartate <-> L-Glutamate + Oxaloacetate  (cytosol)
   Genes: k141_165_79 or k141_309_16 or k141_334_1

4. L-asparaginase, EC 3.5.1.1, 3.5.1.38, 3.5.5.4
   L-Asparagine + H2O -> L-Aspartate + Ammonium  (cytosol)
   Genes: k141_406_84 or k141_58_17

5. Asparagine synthase (glutamine-hydrolysing), EC 6.3.5.4
   L-Aspartate + ATP + L-Glutamine + H2O -> AMP + L-Asparagine + L-Glutamate + H+ + Diphosphate  (cytosol)
   Genes: k141_406_84 or k141_58_17

6. Asparagine synthetase, EC 6.3.1.1, 6.3.5.4
   L-Aspartate + ATP + Ammonium -> AMP + L-Asparagine + H+ + Diphosphate  (cytosol)
   Genes: k141_193_13 or k141_58_17

7. L-aspartate oxidase, EC 1.4.3.16, 1.4.3.2
   L-Aspartate + H2O + O2 -> Hydrogen peroxide + Ammonium + Oxaloacetate  (cytosol)
   Genes: k141_483_7 or k141_52_42

8. L-aspartase, EC 4.3.1.1
   L-Aspartate -> Fumarate + Ammonium  (cytosol)
   Genes: k141_82_14

Genes: k141_406_96, k141_70_2, k141_309_16, k141_406_84, k141_58_17, k141_193_13, k141_483_7, k141_52_42, k141_82_14, k141_165_79, k141_334_1